tRNA charging in an organism or community that the file does not name
Subsystem of genome3 (anttonalberdi/metadeep), a genome-scale metabolic model of an organism or community that the file does not name. It holds 19 reactions and 22 genes.
The model file names no subsystems; reactions are grouped by the subsystem or pathway that their identifiers have in BiGG, VMH, KEGG or MetaCyc, so a group may be only a fragment of its pathway.

1. threonine—tRNA ligase
   a tRNAThr + L-threonine + ATP → an L-threonyl-[tRNAThr] + diphosphate + AMP  (cytosol)
   Genes: (NODE_1621_length_16316_cov_12.707214_6) or (NODE_2767_length_11470_cov_13.496627_9)

2. glycine—tRNA ligase
   a tRNAGly + glycine + ATP → a glycyl-[tRNAGly] + diphosphate + AMP  (cytosol)
   Genes: NODE_1722_length_15728_cov_12.573662_2

3. lysine—tRNA ligase
   L-lysine + a tRNALys + ATP → an L-lysyl-[tRNALys] + diphosphate + AMP  (cytosol)
   Genes: NODE_216_length_50163_cov_12.795462_6

4. tyrosine—tRNA ligase
   a tRNATyr + L-tyrosine + ATP → an L-tyrosyl-[tRNATyr] + diphosphate + AMP  (cytosol)
   Genes: NODE_216_length_50163_cov_12.795462_34

5. alanine—tRNA ligase
   a tRNAAla + L-alanine + ATP → an L-alanyl-[tRNAAla] + diphosphate + AMP  (cytosol)
   Genes: NODE_1498_length_17069_cov_13.763724_5

6. phenylalanine—tRNA ligase
   a tRNAPhe + L-phenylalanine + ATP → an L-phenylalanyl-[tRNAPhe] + diphosphate + AMP  (cytosol)
   Genes: (NODE_4732_length_7658_cov_12.788241_8) or (NODE_4732_length_7658_cov_12.788241_9)

7. L-serine:tRNASer ligase (AMP-forming)
   a tRNAser + L-serine + ATP → an L-seryl-[tRNAser] + diphosphate + AMP  (cytosol)
   Genes: NODE_429_length_35368_cov_12.786934_16

8. methionine—tRNA ligase
   elongator tRNAMet + L-methionine + ATP → an L-methionyl-[elongator tRNAMet] + diphosphate + AMP  (cytosol)
   Genes: (NODE_313_length_41692_cov_13.257175_16) or (NODE_785_length_25325_cov_13.289157_4) or (NODE_1432_length_17585_cov_12.912721_12)

9. methionine—tRNA ligase
   initiator tRNAMet + L-methionine + ATP ⇌ an L-methionyl-[initiator tRNAMet] + diphosphate + AMP  (cytosol)
   Genes: (NODE_313_length_41692_cov_13.257175_16) or (NODE_785_length_25325_cov_13.289157_4) or (NODE_1432_length_17585_cov_12.912721_12)

10. isoleucine—tRNA ligase
   a tRNAIle + L-isoleucine + ATP → an L-isoleucyl-[tRNAIle] + diphosphate + AMP  (cytosol)
   Genes: NODE_1432_length_17585_cov_12.912721_11

11. aspartate—tRNA ligase
   tRNAasp + L-aspartate + ATP → an L-aspartyl-[tRNAasp] + diphosphate + AMP  (cytosol)
   Genes: NODE_5398_length_6929_cov_12.894821_3

12. histidine—tRNA ligase
   a tRNAHis + L-histidine + ATP → an L-histidyl-[tRNAHis] + diphosphate + AMP  (cytosol)
   Genes: NODE_5398_length_6929_cov_12.894821_2

13. valine—tRNA ligase
   a tRNAVal + L-valine + ATP → an L-valyl-[tRNAVal] + diphosphate + AMP  (cytosol)
   Genes: NODE_5182_length_7156_cov_12.344599_2

14. tryptophan—tRNA ligase
   L-tryptophan + a tRNATrp + ATP → AMP + diphosphate + an L-tryptophanyl-[tRNATrp]  (cytosol)
   Genes: NODE_1193_length_19788_cov_13.210105_15

15. leucine—tRNA ligase
   a tRNALeu + L-leucine + ATP → an L-leucyl-[tRNALeu] + diphosphate + AMP  (cytosol)
   Genes: NODE_3868_length_8936_cov_12.905191_3

16. proline—tRNA ligase
   a tRNAPro + L-proline + ATP → an L-prolyl-[tRNAPro] + diphosphate + AMP  (cytosol)
   Genes: NODE_1752_length_15600_cov_14.227018_9

17. cysteine—tRNA ligase
   a tRNACys + L-cysteine + ATP → an L-cysteinyl-[tRNACys] + diphosphate + AMP  (cytosol)
   Genes: NODE_500_length_32847_cov_13.275342_28

18. arginine—tRNA ligase
   a tRNAArg + L-arginine + ATP → an L-arginyl-[tRNAArg] + diphosphate + AMP  (cytosol)
   Genes: NODE_490_length_32984_cov_13.116918_16

19. asparagine—tRNA ligase
   tRNAAsn + L-asparagine + ATP → an L-asparaginyl-[tRNAAsn] + diphosphate + AMP  (cytosol)
   Genes: NODE_459_length_34151_cov_12.818747_18